Cardiolipin Biosynthesis CL(14:0/20:3(11Z,14Z,17Z)/22:5(4Z,7Z,10Z,13Z,16Z)/22:6(4Z,7Z,10Z,13Z,16Z,19Z)) (SMP0202017)

Organism: Homo sapiens
Category: Metabolic

Description:
Cardiolipin (CL) is an important component of the inner mitochondrial membrane where it constitutes about 20% of the total lipid composition. It is essential for the optimal function of numerous enzymes that are involved in mitochondrial energy metabolism (Wikipedia). Cardiolipin biosynthesis occurs mainly in the mitochondria, but there also exists an alternative synthesis route for CDP-diacylglycerol that takes place in the endoplasmic reticulum. This second route may supplement this pathway. All membrane-localized enzymes are coloured dark green in the image. First, dihydroxyacetone phosphate (or glycerone phosphate) from glycolysis is used by the cytosolic enzyme glycerol-3-phosphate dehydrogenase [NAD(+)] to synthesize sn-glycerol 3-phosphate. Second, the mitochondrial outer membrane enzyme glycerol-3-phosphate acyltransferase esterifies an acyl-group to the sn-1 position of sn-glycerol 3-phosphate to form 1-acyl-sn-glycerol 3-phosphate (lysophosphatidic acid or LPA). Third, the enzyme 1-acyl-sn-glycerol-3-phosphate acyltransferase converts LPA into phosphatidic acid (PA or 1,2-diacyl-sn-glycerol 3-phosphate) by esterifying an acyl-group to the sn-2 position of the glycerol backbone. PA is then transferred to the inner mitochondrial membrane to continue cardiolipin synthesis. Fourth, magnesium-dependent phosphatidate cytidylyltransferase catalyzes the conversion of PA into CDP-diacylglycerol. Fifth, CDP-diacylglycerol--glycerol-3-phosphate 3-phosphatidyltransferase synthesizes phosphatidylglycerophosphate (PGP). Sixth, phosphatidylglycerophosphatase and protein-tyrosine phosphatase dephosphorylates PGP to form phosphatidylglycerol (PG). Last, cardiolipin synthase catalyzes the synthesis of cardiolipin by transferring a phosphatidyl group from a second CDP-diacylglycerol to PG. It requires a divalent metal cation cofactor.

Reactions among these elements:
1. Dihydroxyacetone phosphate + NADH => Glycerol 3-phosphate + NAD; enzyme: Glycerol-3-phosphate dehydrogenase [NAD(+)], cytoplasmic (GPD1)
2. Tetradecanoyl-CoA  + Glycerol 3-phosphate => Coenzyme A + LysoPA(14:0/0:0); enzyme: Glycerol-3-phosphate acyltransferase (GPAM), glycerol-3-phosphate acyltransferase

Proteins:
Glycerol-3-phosphate dehydrogenase [NAD(+)], cytoplasmic (GPD1, P21695); 1-Acyl-sn-glycerol-3-phosphate acyltransferase epsilon (AGPAT5, Q9NUQ2); Phosphatidate cytidylyltransferase 2 (CDS2, O95674); CDP-diacylglycerol--glycerol-3-phosphate 3-phosphatidyltransferase, mitochondrial (PGS1, Q32NB8); Phosphatidylglycerophosphatase and protein-tyrosine phosphatase 1 (PTPMT1, Q8WUK0); Cardiolipin synthase (CRLS1, Q9UJA2); Glycerol-3-phosphate acyltransferase

Genes in the diagram:
GPAM

Metabolites:
CDP-DG(22:5(4Z,7Z,10Z,13Z,16Z)/22:6(4Z,7Z,10Z,13Z,16Z,19Z)); Coenzyme A; Cytidine monophosphate; Cytidine triphosphate; Dihydroxyacetone phosphate; Eicosatrienoyl-CoA; Glycerol 3-phosphate; Hydrogen Ion; LysoPA(14:0/0:0); NAD; NADH; PG(16:0/16:0); Phosphate; Pyrophosphate; Tetradecanoyl-CoA ; Water

References:
PMID 16678169, PMID 21173190, PMID 22409430, PMID 18238778, PMID 24549054, PMID 7772607, PMID 14702039, PMID 17974005